# Nucleotide metabolism - Pseudomonas umsongensis
KEGG pathway pum01232
Organism: Pseudomonas umsongensis (Prokaryotes > Bacteria > other Gammaproteobacteria > Pseudomonas)
Derived from the reference map by orthology, which does not show that the pathway is active here.
Only part of this genome's gene assignments is listed here.
Class: Pathway map

## Deoxyribonucleotide biosynthesis, ADP/GDP/CDP/UDP => dATP/dGTP/dCTP/dUTP (module M00053, complete in this genome)
1) ADP => dADP. dADP + Thioredoxin disulfide + H2O <=> Thioredoxin + ADP (R02017, EC 1.17.4.1). Catalysed by ribonucleoside-diphosphate reductase alpha chain: HGP31_24535; ribonucleoside-diphosphate reductase beta chain: HGP31_24770.
2) dADP <=> dATP. ATP + dADP <=> ADP + dATP (R01137, EC 2.7.4.6). Catalysed by nucleoside-diphosphate kinase: ndk (HGP31_05360).
3) New starting compound: GDP => dGDP. dGDP + Thioredoxin disulfide + H2O <=> GDP + Thioredoxin (R02019, EC 1.17.4.1). Catalysed by ribonucleoside-diphosphate reductase alpha chain: HGP31_24535; ribonucleoside-diphosphate reductase beta chain: HGP31_24770.
4) dGDP <=> dGTP. ATP + dGDP <=> ADP + dGTP (R01857, EC 2.7.4.6). Catalysed by nucleoside-diphosphate kinase: ndk.
5) New starting compound: CDP => dCDP. dCDP + Thioredoxin disulfide + H2O <=> Thioredoxin + CDP (R02024, EC 1.17.4.1). Catalysed by ribonucleoside-diphosphate reductase alpha chain: HGP31_24535; ribonucleoside-diphosphate reductase beta chain: HGP31_24770.
6) dCDP <=> dCTP. ATP + dCDP <=> ADP + dCTP (R02326, EC 2.7.4.6). Catalysed by nucleoside-diphosphate kinase: ndk.
7) New starting compound: UDP <=> dUDP. dUDP + Thioredoxin disulfide + H2O <=> Thioredoxin + UDP (R02018, EC 1.17.4.1). Catalysed by ribonucleoside-diphosphate reductase alpha chain: HGP31_24535; ribonucleoside-diphosphate reductase beta chain: HGP31_24770.
8) dUDP <=> dUTP. ATP + dUDP <=> ADP + dUTP (R02331, EC 2.7.4.6). Catalysed by nucleoside-diphosphate kinase: ndk.

## Pyrimidine deoxyribonucleotide biosynthesis, UDP => dTTP (module M00938, complete in this genome)
1) UDP <=> dUDP. Reaction R02018 (HGP31_24535, HGP31_24770), as in step 7 of module M00053.
2) dUDP <=> dUTP. Reaction R02331 (ndk), as in step 8 of module M00053.
3) dUTP => dUMP. dUTP + H2O <=> dUMP + Diphosphate (R02100, EC 3.6.1.23). Catalysed by dUTP diphosphatase: dut (HGP31_00110).
4) dUMP => dTMP. dUMP + 5,10-Methylenetetrahydrofolate <=> Dihydrofolate + dTMP (R02101, EC 2.1.1.45). Catalysed by thymidylate synthase: HGP31_29640.
5) dTMP => dTDP. ATP + dTMP <=> ADP + dTDP (R02094, EC 2.7.4.9). Catalysed by dTMP kinase: HGP31_23905.
6) dTDP <=> dTTP. ATP + dTDP <=> ADP + dTTP (R02093, EC 2.7.4.6). Catalysed by nucleoside-diphosphate kinase: ndk.

## Guanine ribonucleotide biosynthesis, IMP => GDP,GTP (module M00050, complete in this genome)
1) IMP => Xanthosine 5'-phosphate. IMP + NAD+ + H2O <=> Xanthosine 5'-phosphate + NADH + H+ (R01130, EC 1.1.1.205). Catalysed by IMP dehydrogenase: guaB (HGP31_05445).
2) Xanthosine 5'-phosphate => GMP. ATP + Xanthosine 5'-phosphate + Ammonia <=> AMP + Diphosphate + GMP (R01230, EC 6.3.5.2). Catalysed by GMP synthase (glutamine-hydrolysing): guaA (HGP31_05450). Alternatively: ATP + Xanthosine 5'-phosphate + L-Glutamine + H2O <=> AMP + Diphosphate + GMP + L-Glutamate (R01231, EC 6.3.5.2). Catalysed by GMP synthase (glutamine-hydrolysing): guaA.
3) GMP <=> GDP. ATP + GMP <=> ADP + GDP (R00332, EC 2.7.4.8). Catalysed by guanylate kinase: gmk (HGP31_00150).
4) GDP <=> GTP. ATP + GDP <=> ADP + GTP (R00330, EC 2.7.4.6). Catalysed by nucleoside-diphosphate kinase: ndk.

## Pyrimidine ribonucleotide biosynthesis, UMP => UDP/UTP,CDP/CTP (module M00052, complete in this genome)
1) UMP <=> UDP. ATP + UMP <=> ADP + UDP (R00158, EC 2.7.4.22). Catalysed by uridylate kinase: pyrH (HGP31_05940).
2) UDP <=> UTP. ATP + UDP <=> ADP + UTP (R00156, EC 2.7.4.6). Catalysed by nucleoside-diphosphate kinase: ndk.
3) UTP => CTP. ATP + UTP + Ammonia <=> ADP + Orthophosphate + CTP (R00571, EC 6.3.4.2). Catalysed by CTP synthase: HGP31_06020. Alternatively: ATP + UTP + L-Glutamine + H2O <=> ADP + Orthophosphate + CTP + L-Glutamate (R00573, EC 6.3.4.2). Catalysed by CTP synthase: HGP31_06020.
4) CTP <=> CDP. ATP + CDP <=> ADP + CTP (R00570, EC 2.7.4.6). Catalysed by nucleoside-diphosphate kinase: ndk.

## Adenine ribonucleotide degradation, AMP => Urate (module M00958, complete in this genome)
1) AMP => IMP. Reaction R00181.
2) IMP => Inosine. IMP + H2O <=> Inosine + Orthophosphate (R01126, EC 3.1.3.5, 3.1.3.-). Catalysed by 5'-nucleotidase: HGP31_21405; 5'/3'-nucleotidase: surE (HGP31_06070); GMP/IMP 5'-nucleotidase: yrfG (HGP31_01680).
3) From the substrate of step 1: AMP => Adenosine. AMP + H2O <=> Adenosine + Orthophosphate (R00183, EC 3.1.3.5). Catalysed by 5'-nucleotidase: HGP31_21405; 5'/3'-nucleotidase: surE.
4) Adenosine => Inosine. Adenosine + H2O <=> Inosine + Ammonia (R01560, EC 3.5.4.4). Catalysed by purine-nucleoside/S-methyl-5'-thioadenosine phosphorylase / adenosine deaminase: pgeF (HGP31_26885).
5) Inosine <=> Hypoxanthine. Inosine + Orthophosphate <=> Hypoxanthine + alpha-D-Ribose 1-phosphate (R01863, EC 2.4.2.1). Catalysed by purine-nucleoside/S-methyl-5'-thioadenosine phosphorylase / adenosine deaminase: pgeF; purine/pyrimidine-nucleoside phosphorylase: HGP31_23205.
6) Hypoxanthine => Xanthine. Hypoxanthine + NAD+ + H2O <=> Xanthine + NADH + H+ (R01768, EC 1.17.1.4). Catalysed by xanthine dehydrogenase YagR molybdenum-binding subunit: HGP31_19705; xanthine dehydrogenase YagS FAD-binding subunit: HGP31_19700; xanthine dehydrogenase small subunit: xdhA (HGP31_22580); xanthine dehydrogenase large subunit: xdhB (HGP31_22585); xanthine dehydrogenase YagT iron-sulfur-binding subunit: paoA (HGP31_19695).
7) Xanthine => Urate. Xanthine + NAD+ + H2O <=> Urate + NADH + H+ (R02103, EC 1.17.1.4). Catalysed by xanthine dehydrogenase YagR molybdenum-binding subunit: HGP31_19705; xanthine dehydrogenase YagS FAD-binding subunit: HGP31_19700; xanthine dehydrogenase small subunit: xdhA; xanthine dehydrogenase large subunit: xdhB; xanthine dehydrogenase YagT iron-sulfur-binding subunit: paoA.

## Adenine ribonucleotide biosynthesis, IMP => ADP,ATP (module M00049, complete in this genome)
1) IMP => N6-(1,2-Dicarboxyethyl)-AMP. GTP + IMP + L-Aspartate <=> GDP + Orthophosphate + N6-(1,2-Dicarboxyethyl)-AMP (R01135, EC 6.3.4.4). Catalysed by adenylosuccinate synthase: HGP31_02900.
2) N6-(1,2-Dicarboxyethyl)-AMP => AMP. N6-(1,2-Dicarboxyethyl)-AMP <=> Fumarate + AMP (R01083, EC 4.3.2.2). Catalysed by adenylosuccinate lyase: purB (HGP31_20245).
3) AMP <=> ADP. ATP + AMP <=> 2 ADP (R00127, EC 2.7.4.3). Catalysed by adenylate kinase: adk (HGP31_05785).
4) ADP <=> ATP. ATP + NDP <=> ADP + Nucleoside triphosphate (R00331, EC 2.7.4.6). Catalysed by nucleoside-diphosphate kinase: ndk.

## Guanine ribonucleotide degradation, GMP => Urate (module M00959, complete in this genome)
1) GMP => Guanosine. GMP + H2O <=> Guanosine + Orthophosphate (R01227, EC 3.1.3.5, 3.1.3.-). Catalysed by 5'-nucleotidase: HGP31_21405; 5'/3'-nucleotidase: surE; GMP/IMP 5'-nucleotidase: yrfG.
2) Guanosine <=> Guanine. Guanosine + Orthophosphate <=> Guanine + alpha-D-Ribose 1-phosphate (R02147, EC 2.4.2.1). Catalysed by purine-nucleoside/S-methyl-5'-thioadenosine phosphorylase / adenosine deaminase: pgeF; purine/pyrimidine-nucleoside phosphorylase: HGP31_23205.
3) Guanine => Xanthine. Guanine + H2O <=> Xanthine + Ammonia (R01676, EC 3.5.4.3). Catalysed by guanine deaminase: guaD (HGP31_22595).
4) Xanthine => Urate. Reaction R02103 (HGP31_19705, HGP31_19700, xdhA, xdhB, paoA), as in step 7 of module M00958.

## Further reactions
  AMP => Adenine. AMP + H2O <=> Adenine + D-Ribose 5-phosphate (R00182, EC 3.2.2.4). Catalysed by AMP nucleosidase: amn (HGP31_27500); pyrimidine/purine-5'-nucleotide nucleosidase: HGP31_18695.
  Adenine <=> AMP. AMP + Diphosphate <=> Adenine + 5-Phospho-alpha-D-ribose 1-diphosphate (R00190, EC 2.4.2.7). Catalysed by adenine phosphoribosyltransferase: HGP31_09215.
  Adenine => Hypoxanthine. Adenine + H2O <=> Hypoxanthine + Ammonia (R01244, EC 3.5.4.2). Catalysed by adenine deaminase: HGP31_03595.
  Hypoxanthine => IMP. IMP + Diphosphate <=> Hypoxanthine + 5-Phospho-alpha-D-ribose 1-diphosphate (R01132, EC 2.4.2.8). Catalysed by hypoxanthine phosphoribosyltransferase: HGP31_26335.
  dGTP => Deoxyguanosine. dGTP + H2O <=> Deoxyguanosine + Triphosphate (R01856, EC 3.1.5.1). Catalysed by dGTPase: HGP31_23345.
  dGMP => Deoxyguanosine. dGMP + H2O <=> Deoxyguanosine + Orthophosphate (R01968, EC 3.1.3.5). Catalysed by 5'-nucleotidase: HGP31_21405; 5'/3'-nucleotidase: surE.
  Guanine => GMP. GMP + Diphosphate <=> Guanine + 5-Phospho-alpha-D-ribose 1-diphosphate (R01229, EC 2.4.2.22, 2.4.2.8). Catalysed by hypoxanthine phosphoribosyltransferase: HGP31_26335; xanthine phosphoribosyltransferase: HGP31_00010.
  dGMP <=> dGDP. ATP + dGMP <=> ADP + dGDP (R02090, EC 2.7.4.8). Catalysed by guanylate kinase: gmk.
  CMP => Cytosine. CMP + H2O <=> Cytosine + D-Ribose 5-phosphate (R00510, EC 3.2.2.10). Catalysed by pyrimidine/purine-5'-nucleotide nucleosidase: HGP31_18695.
  Cytosine => Uracil. Cytosine + H2O <=> Uracil + Ammonia (R00974, EC 3.5.4.1). Catalysed by cytosine/creatinine deaminase: codA (HGP31_21835).
  Uracil => UMP. UMP + Diphosphate <=> Uracil + 5-Phospho-alpha-D-ribose 1-diphosphate (R00966, EC 2.4.2.9). Catalysed by uracil phosphoribosyltransferase: upp (HGP31_26340); pyrimidine operon attenuation protein / uracil phosphoribosyltransferase: HGP31_15575, pyrR (HGP31_29340).
  UMP => Uridine. UMP + H2O <=> Uridine + Orthophosphate (R00963, EC 3.1.3.5). Catalysed by 5'-nucleotidase: HGP31_21405; 5'/3'-nucleotidase: surE.
  UMP => Uracil. UMP + H2O <=> Uracil + D-Ribose 5-phosphate (R12955, EC 3.2.2.10). Catalysed by pyrimidine/purine-5'-nucleotide nucleosidase: HGP31_18695.
  Uridine <=> Uracil. Uridine + Orthophosphate <=> Uracil + alpha-D-Ribose 1-phosphate (R01876, EC 2.4.2.2). Catalysed by purine/pyrimidine-nucleoside phosphorylase: HGP31_23205.
  CMP => Cytidine. CMP + H2O <=> Cytidine + Orthophosphate (R00511, EC 3.1.3.5). Catalysed by 5'-nucleotidase: HGP31_21405; 5'/3'-nucleotidase: surE.
  CMP <=> CDP. ATP + CMP <=> ADP + CDP (R00512, EC 2.7.4.25). Catalysed by CMP/dCMP kinase: cmk (HGP31_08910).
  Cytidine <=> Cytosine. Cytidine + Orthophosphate <=> Cytosine + alpha-D-Ribose 1-phosphate (R02296, EC 2.4.2.2). Catalysed by purine/pyrimidine-nucleoside phosphorylase: HGP31_23205.
  dUMP => dUDP. ATP + dUMP <=> ADP + dUDP (R02098, EC 2.7.4.9). Catalysed by dTMP kinase: HGP31_23905.
  dUMP => Deoxyuridine. dUMP + H2O <=> Deoxyuridine + Orthophosphate (R02102, EC 3.1.3.5). Catalysed by 5'-nucleotidase: HGP31_21405; 5'/3'-nucleotidase: surE.
  dCMP => Deoxycytidine. dCMP + H2O <=> Deoxycytidine + Orthophosphate (R01664, EC 3.1.3.5). Catalysed by 5'-nucleotidase: HGP31_21405; 5'/3'-nucleotidase: surE.
  dCMP <=> dCDP. ATP + dCMP <=> ADP + dCDP (R01665, EC 2.7.4.25). Catalysed by CMP/dCMP kinase: cmk.
  dCTP => dUTP. dCTP + H2O <=> dUTP + Ammonia (R02325, EC 3.5.4.13). Catalysed by dCTP deaminase: HGP31_06260.
  dTMP => Thymidine. dTMP + H2O <=> Thymidine + Orthophosphate (R01569, EC 3.1.3.5). Catalysed by 5'-nucleotidase: HGP31_21405; 5'/3'-nucleotidase: surE.
  dTMP => Thymine. dTMP + H2O <=> Thymine + 2-Deoxy-D-ribose 1-phosphate (R12956, EC 3.2.2.10). Catalysed by pyrimidine/purine-5'-nucleotide nucleosidase: HGP31_18695.
  Thymidine <=> Thymine. Thymidine + Orthophosphate <=> Thymine + 2-Deoxy-D-ribose 1-phosphate (R01570, EC 2.4.2.2). Catalysed by purine/pyrimidine-nucleoside phosphorylase: HGP31_23205.
  dTTP => dTMP. dTTP + H2O <=> dTMP + Diphosphate (R11323, EC 3.6.1.9). Catalysed by nucleoside triphosphate diphosphatase: mazG (HGP31_24230).
  Adenosine <=> Adenine. Adenosine + Orthophosphate <=> Adenine + alpha-D-Ribose 1-phosphate (R01561, EC 2.4.2.1). Catalysed by purine-nucleoside/S-methyl-5'-thioadenosine phosphorylase / adenosine deaminase: pgeF; purine/pyrimidine-nucleoside phosphorylase: HGP31_23205.
  Xanthine => Xanthosine 5'-phosphate. Xanthosine 5'-phosphate + Diphosphate <=> Xanthine + 5-Phospho-alpha-D-ribose 1-diphosphate (R02142, EC 2.4.2.22, 2.4.2.8). Catalysed by hypoxanthine phosphoribosyltransferase: HGP31_26335; xanthine phosphoribosyltransferase: HGP31_00010.
  Xanthosine 5'-phosphate => Xanthosine. Xanthosine 5'-phosphate + H2O <=> Xanthosine + Orthophosphate (R02719, EC 3.1.3.5). Catalysed by 5'-nucleotidase: HGP31_21405; 5'/3'-nucleotidase: surE.
  Xanthosine <=> Xanthine. Xanthosine + Orthophosphate <=> Xanthine + alpha-D-Ribose 1-phosphate (R02297, EC 2.4.2.1). Catalysed by purine/pyrimidine-nucleoside phosphorylase: HGP31_23205.
  ATP => AMP. ATP + H2O <=> AMP + Diphosphate (R00087, EC 3.6.1.9). Catalysed by nucleoside triphosphate diphosphatase: mazG.
  GTP => GMP. GTP + H2O <=> GMP + Diphosphate (R00426, EC 3.6.1.9). Catalysed by nucleoside triphosphate diphosphatase: mazG.
  UTP => UMP. UTP + H2O <=> UMP + Diphosphate (R00662, EC 3.6.1.9). Catalysed by nucleoside triphosphate diphosphatase: mazG.
  CTP => CMP. CTP + H2O <=> CMP + Diphosphate (R00515, EC 3.6.1.9). Catalysed by nucleoside triphosphate diphosphatase: mazG.
  XTP => Xanthosine 5'-phosphate. XTP + H2O <=> Xanthosine 5'-phosphate + Diphosphate (R02720, EC 3.6.1.66). Catalysed by XTP/dITP diphosphohydrolase: rdgB (HGP31_29400).
  dIDP <=> dITP. ATP + dIDP <=> ADP + dITP (R03530, EC 2.7.4.6). Catalysed by nucleoside-diphosphate kinase: ndk.
  dITP => 2'-Deoxyinosine 5'-phosphate. dITP + H2O <=> 2'-Deoxyinosine 5'-phosphate + Diphosphate (R03531, EC 3.6.1.66). Catalysed by XTP/dITP diphosphohydrolase: rdgB.
  2'-Deoxyinosine 5'-phosphate => Deoxyinosine. 2'-Deoxyinosine 5'-phosphate + H2O <=> Deoxyinosine + Orthophosphate (R12958, EC 3.1.3.5). Catalysed by 5'-nucleotidase: HGP31_21405; 5'/3'-nucleotidase: surE.
  IDP <=> ITP. ATP + IDP <=> ADP + ITP (R00722, EC 2.7.4.6). Catalysed by nucleoside-diphosphate kinase: ndk.
  dAMP <=> dADP. ATP + dAMP <=> ADP + dADP (R01547, EC 2.7.4.3). Catalysed by adenylate kinase: adk.
  dAMP => Deoxyadenosine. dAMP + H2O <=> Deoxyadenosine + Orthophosphate (R02088, EC 3.1.3.5). Catalysed by 5'-nucleotidase: HGP31_21405; 5'/3'-nucleotidase: surE.

## Modules complete in this genome
  Adenine ribonucleotide biosynthesis, IMP => ADP,ATP (M00049)
  Guanine ribonucleotide biosynthesis, IMP => GDP,GTP (M00050)
  Pyrimidine ribonucleotide biosynthesis, UMP => UDP/UTP,CDP/CTP (M00052)
  Deoxyribonucleotide biosynthesis, ADP/GDP/CDP/UDP => dATP/dGTP/dCTP/dUTP (M00053)
  Pyrimidine deoxyribonucleotide biosynthesis, UDP => dTTP (M00938)
  Guanine ribonucleotide degradation, GMP => Urate (M00959)
  Adenine ribonucleotide degradation, AMP => Urate (M00958)
